One subsystem of 1095772.3 (emmamglass/ProbioticsAndWomensHealth), a genome-scale metabolic model of Timonella senegalensis JC301: 15 reactions and 23 genes.
The model file names no subsystems; reactions are grouped by the subsystem or pathway that their identifiers have in BiGG, VMH, KEGG or MetaCyc, so a group may be only a fragment of its pathway.
Identifiers like bri:FDF13_08190 are KEGG genes, often of other species, which seem to stand in for this genome's matching genes.

1. L-fucose:NAD+ 1-oxidoreductase, EC 1.1.1.122
   L-Fucose + NAD <=> L-Fucono-1,5-lactone + NADH + H+  (cytosol)
   Genes: bri:FDF13_08190 or mich:FJK98_14920 or ase:ACPL_4160

2. D-Fructose 1-phosphate D-glyceraldehyde-3-phosphate-lyase, EC 4.1.2.13
   D-fructose-1-phosphate <=> D-Glyceraldehyde + Glycerone-phosphate  (cytosol)
   Genes: dov:DSCO28_33870 or oek:FFI11_009410 or hlr:HALLA_07800 or ido:I598_2078

3. L-Fuculose-1-Phosphate Lactaldehyde-Lyase, EC 4.1.2.17
   L-Fuculose1-phosphate <=> L-Lactaldehyde + Glycerone-phosphate  (cytosol)
   Genes: rain:Rai3103_00370

4. Mannose-1-Phosphate Guanylyltransferase, EC 2.7.7.13
   D-Mannose1-phosphate + GTP => PPi + GDP-mannose  (cytosol)
   Genes: ftm:FTM_1483 or ske:Sked_25790

5. D-Mannose 6-phosphate 1,6-phosphomutase, EC 5.4.2.8
   D-Mannose1-phosphate <=> D-mannose-6-phosphate  (cytosol)
   Genes: jde:Jden_0834 or jde:Jden_1856

6. D-mannose-6-phosphate aldose-ketose-isomerase, EC 5.3.1.8
   D-mannose-6-phosphate <=> 6-O-phosphonato-beta-D-fructofuranose  (cytosol)
   Genes: jde:Jden_1993

7. Diphosphate:Beta-D-Fructose-6-Phosphate 1-Phosphotransferase, EC 2.7.1.90
   PPi + 6-O-phosphonato-beta-D-fructofuranose <=> Phosphate + H+ + 1,6-di-O-phosphonato-beta-D-fructofuranose  (cytosol)
   Genes: cet:B8281_11430 or jde:Jden_1228

8. ATP:D-fructose 6-phosphotransferase, EC 2.7.1.1, 2.7.1.4
   ATP + D-Fructose <=> ADP + H+ + 6-O-phosphonato-beta-D-fructofuranose  (cytosol)
   Genes: jde:Jden_0744

9. Protein-N(pai)-phosphohistidine:sugar N(pai)-phosphotransferase, EC 2.7.1.69
   beta-D-Mannose + Protein N-pros-phosphohistidine <=> D-mannose-6-phosphate + Protein histidine  (cytosol)
   Genes: lzh:D1B17_12095

10. Protein-N(pai)-phosphohistidine:sugar N(pai)-phosphotransferase, EC 2.7.1.69
   D-Mannitol + Protein N-pros-phosphohistidine <=> 1-O-phosphonato-D-mannitol + Protein histidine  (cytosol)
   Genes: dat:HRM2_08670

11. ATP:L-rhamnulose 1-phosphotransferase, EC 2.7.1.5
   L-Rhamnulose + ATP <=> L-Rhamnulose 1-phosphate + ADP + H+  (cytosol)
   Genes: tfa:BW733_11770

12. L-Fuconate hydro-lyase, EC 4.2.1.68
   L-Fuconate => 2-Dehydro-3-deoxy-L-fuconate + H2O  (cytosol)
   Genes: sen:SACE_3937

13. D-Allose-6-Phosphate Aldose-Ketose-Isomerase, EC 5.3.1.-
   D-Allose 6-phosphate <=> Allulose 6-phosphate  (cytosol)
   Genes: oek:FFI11_010770

14. alpha-D-Glucose aldose-ketose-isomerase, EC 5.3.1.5
   ALPHA-D-GLUCOSE <=> D-Fructose  (cytosol)
   Genes: jde:Jden_0466

15. Fructose-1-Phosphate Kinase, EC 2.7.1.56
   ATP + D-fructose-1-phosphate <=> ADP + H+ + D-fructose-1,6-bisphosphate  (cytosol)
   Genes: ske:Sked_28610

Subsystem: Fructose and mannose metabolism